Arginine and proline metabolism in Escherichia coli KTE55
Subsystem of AGORA2 Escherichia coli KTE55, a genome-scale metabolic model of Escherichia coli KTE55, version 2.01. It holds 45 reactions and 72 genes.

reaction | equation | compartment | EC | gene rule | PMID
1-Pyrroline-4-hydroxy-2-carboxylate aminohydrolase (decyclizing) | 1-Pyrroline-4-hydroxy-2-carboxylate + H2O + H+ ⇌ 2,5-Dioxopentanoate + Ammonium | cytosol | 3.5.4.22 | A1SI_RS18790 | -
5-deoxyadenosine nuclosidase | 5-Deoxyadenosine + H2O → 5-deoxyribose + Adenine | cytosol | - | - | -
Trans-aconitate methyltransferase | trans-Aconitate + S-Adenosyl-L-methionine → E-3-carboxy-2-pentenedioate 6-methyl ester + S-Adenosyl-L-homocysteine | cytosol | 2.1.1.144 | A1SI_RS13065 or WP_001286588.1 | -
S-Adenosyl-L-methionine:[myelin-basic-protein]-arginine N-omega methyltransferase | S-Adenosyl-L-methionine + [Myeline basic protein] L-arginine ⇌ S-Adenosyl-L-homocysteine + H+ + [Myeline basic protein] N(omega)-methyl-L-arginine | cytosol | - | WP_000096034.1 | -
acetylornithine transaminase | N(2)-acetyl-L-ornithine + 2-Oxoglutarate ⇌ 2-acetamido-5-oxopentanoate + L-glutamate | cytosol | 2.6.1.11 | 1182662.3.5104_7.peg | -
glutamate 5-kinase | ATP + L-glutamate → ADP + L-Glutamate 5-phosphate | cytosol | 2.7.2.11 | 1182662.3.1016.peg | -
Glutamate-5-semialdehyde dehydrogenase, reversible | L-Glutamate 5-phosphate + H+ + NADPH ⇌ L-Glutamate 5-semialdehyde + NADP+ + phosphate | cytosol | 1.2.1.41 | A1SI_RS19385 | -
ornithine transacetylase | N(2)-acetyl-L-ornithine + L-glutamate ⇌ N-acetyl-L-glutamate(2-) + Ornithine | cytosol | 2.3.1.35 | 1182662.3.5103_17.peg | -
acetylglutamate kinase | N-acetyl-L-glutamate(2-) + ATP → N-acetyl-L-gamma-glutamyl phosphate(3-) + ADP | cytosol | 2.7.2.8 | (WP_001295507.1 or A1SI_RS00080) or (WP_001295507.1 or A1SI_RS00080) | -
L-Arginine:glycine amidinotransferase | 4-Aminobutanoate + L-arginine ⇌ 4-Guanidinobutanoate + Ornithine | cytosol | - | A1SI_RS08220 or A1SI_RS00140 or A1SI_RS21410 or A1SI_RS17025 | -
4-Guanidinobutanoate amidinohydrolase | 4-Guanidinobutanoate + H2O ⇌ 4-Aminobutanoate + Urea | cytosol | - | A1SI_RS19065 or WP_001555815.1 | -
Adenosylmethionine Decarboxylase | S-Adenosyl-L-methionine + H+ → S-Adenosylmethioninamine + CO2 | cytosol | 4.1.1.50 | A1SI_RS20855 | -
allophanate hydrolase | Allophanate + H2O + 3 H+ → 2 CO2 + 2 Ammonium | cytosol | 3.5.1.54 | A1SI_RS17550 and A1SI_RS17555 | -
amidase | 4-Guanidinobutanamide + H2O → 4-Guanidinobutanoate + Ammonium | cytosol | 3.5.1.4 | A1SI_RS19495 | -
amidase | H2O + 2-Phenylacetamide → Ammonium + phenylacetate | cytosol | 3.5.1.4 | A1SI_RS19495 | -
amidase | Acetamide + H2O → Acetate + Ammonium | cytosol | 3.5.1.4 | A1SI_RS19495 | -
amidase | Acrylamide + H2O → acrylate + Ammonium | cytosol | 3.5.1.4 | A1SI_RS19495 | -
Arginine deiminase | L-arginine + H2O → L-citrulline + Ammonium | cytosol | 3.5.3.6 | (WP_001346533.1 or A1SI_RS22880) or (WP_001346533.1 or A1SI_RS22880) | -
arginine decarboxylase | L-arginine + H+ → agmatinium(2+) + CO2 | cytosol | 4.1.1.19 | A1SI_RS23555 or A1SI_RS05535 or (WP_001295380.1 or WP_000978670.1) | -
agmatinase | agmatinium(2+) + H2O → Putrescine + Urea | cytosol | 3.5.3.11 | A1SI_RS05545 or WP_000105562.1 | -
Spermidine:putrescine 4-aminobutyltransferase | Putrescine + Spermidine ⇌ trimethylenediaminium + Homospermidine | cytosol | - | WP_000197200.1 or A1SI_RS00200 | -
Putrescine:putrescine 4-aminobutyltransferase (ammonia-forming) | 2 Putrescine ⇌ Homospermidine + Ammonium | cytosol | - | WP_000197200.1 or A1SI_RS00200 | -
Putrescine Transaminase | 2-Oxoglutarate + Putrescine → 4-Aminobutanal + L-glutamate | cytosol | 2.6.1.29 | A1SI_RS04675 or WP_001297164.1 | -
Arginine racemase | L-arginine ⇌ D-arginine | cytosol | - | A1SI_RS08965 or A1SI_RS00625 | -
Arginine succinyltransferase | L-arginine + Succinyl-CoA → CoA + H+ + N2-Succinyl-L-arginine | cytosol | 2.3.1.109 | A1SI_RS12095 or WP_000989442.1 | -
Succinylarginine dihydrolase | 2 H2O + 2 H+ + N2-Succinyl-L-arginine → CO2 + 2 Ammonium + N2-Succinyl-L-ornithine | cytosol | 2.6.1.69 | (A1SI_RS12105 or WP_000994978.1) or (A1SI_RS22880 or WP_001346533.1) | -
Succinylornithine transaminase | 2-Oxoglutarate + N2-Succinyl-L-ornithine → L-glutamate + N2-Succinyl-L-glutamate 5-semialdehyde | cytosol | 2.6.1.81 | A1SI_RS12090 | -
Succinylglutamic semialdehyde dehydrogenase | H2O + NAD+ + N2-Succinyl-L-glutamate 5-semialdehyde → 2 H+ + NADH + N2-Succinyl-L-glutamate | cytosol | 1.2.1.71 | A1SI_RS12100 | -
Succinylglutamate desuccinylase | H2O + N2-Succinyl-L-glutamate → L-glutamate + Succinate | cytosol | 3.5.1.96 | (A1SI_RS12110 or WP_000368521.1) or (WP_000368521.1 or A1SI_RS12110) | -
Carbamate kinase | ATP + CO2 + Ammonium ⇌ ADP + Carbamoyl phosphate + 2 H+ | cytosol | 2.7.2.2 | A1SI_RS00755 or WP_000428628.1 or WP_000240546.1 or WP_000661611.1 or A1SI_RS22885 or A1SI_RS19155 or A1SI_RS18260 or WP_000855406.1 or WP_000037984.1 | -
N-acetylornithine carbamoyltransferase | N(2)-acetyl-L-ornithine + Carbamoyl phosphate → N-Acetyl-L-citrulline + phosphate | cytosol | 2.1.3.9 | WP_001088081.1 or WP_000098592.1 or A1SI_RS05555 or A1SI_RS08215 or WP_000087294.1 or A1SI_RS00780 | -
Creatinine iminohydrolase | creatinine + H2O + H+ ⇌ N-Methylhydantoin + Ammonium | cytosol | - | WP_001176294.1 or A1SI_RS13950 | -
L-Erythro-4-Hydroxyglutamate:2-Oxoglutarate Aminotransferase | 2-Oxoglutarate + erythro-4-hydroxy-L-glutamate(1-) → 4-hydroxy-2-oxoglutarate(2-) + L-glutamate | cytosol | 2.6.1.1 | A1SI_RS16285 or WP_000462681.1 | -
2-dehydro-3-deoxy-phosphogluconate aldolase | 4-hydroxy-2-oxoglutarate(2-) ⇌ glyoxylate + Pyruvate | cytosol | 4.1.2.14 | (A1SI_RS11620 and A1SI_RS11620) or A1SI_RS11620 | -
gamma-glutamyl-gamma aminobutyric acid dehydrogenase | gamma-glutamyl-gamma-butyraldehyde + H2O + NADP+ ⇌ gamma-glutamyl-gamma aminobutyric acid + 2 H+ + NADPH | cytosol | 1.2.1.- | WP_001289178.1 or A1SI_RS02765 or WP_000799949.1 | -
Gamma-glutamyl-gamma aminobutyric acid dehydrogenase, NAD | gamma-glutamyl-gamma-butyraldehyde + H2O + NAD+ ⇌ gamma-glutamyl-gamma aminobutyric acid + 2 H+ + NADH | cytosol | 1.2.1.- | A1SI_RS02765 or WP_001289178.1 or WP_000799949.1 | -
methylthioadenosine nucleosidase | 5-Methylthioadenosine + H2O → 5-Methylthio-D-ribose + Adenine | cytosol | 3.2.2.16 | A1SI_RS20660 and A1SI_RS20660 | -
L-ProlineNADP+ 5-oxidoreductase | NADP+ + L-proline ⇌ 1-Pyrroline-5-carboxylate + 2 H+ + NADPH | cytosol | 1.5.1.2 | WP_001331506.1 or A1SI_RS18920 | -
L-ProlineNAD+ 5-Oxidoreductase | NAD+ + L-proline → 1-Pyrroline-5-carboxylate + 2 H+ + NADH | cytosol | 1.5.1.2, 1.5.99.8 | WP_001331506.1 or A1SI_RS18920 | -
Proline Dehydrogenase | FAD + L-proline → 1-Pyrroline-5-carboxylate + FADH2 + H+ | cytosol | 1.5.-.-, 1.5.99.8 | A1SI_RS15940 | -
Proline dehydrogenase (trans-4-Hydroxy-L-proline) | trans-4-hydroxy-L-proline + FAD ⇌ L-1-Pyrroline-3-hydroxy-5-carboxylate + FADH2 + H+ | cytosol | 1.5.99.8 | A1SI_RS15940 | -
Glutathionylspermidine amidase | Glutathionylspermidine + H2O → Reduced glutathione + Spermidine | cytosol | 3.5.1.78 | A1SI_RS05150 | -
Glutathionylspermidine synthetase | ATP + Reduced glutathione + Spermidine → ADP + Glutathionylspermidine + H+ + phosphate | cytosol | 6.3.1.8 | A1SI_RS05150 | -
Spermidine acetyltransferase | Acetyl-CoA + Spermidine → N(1)-acetylspermidinium(2+) + CoA + H+ | cytosol | 2.3.1.57 | WP_001138584.1 or A1SI_RS12900 | -
Spermidine acetyltransferase (N8) | Acetyl-CoA + Spermidine → CoA + H+ + N(8)-acetylspermidinium(2+) | cytosol | 2.3.1.57, 2.6.1.29 | WP_001138584.1 or A1SI_RS12900 | -

Genes: A1SI_RS18790, A1SI_RS19065, WP_001555815.1, WP_001295507.1, A1SI_RS00080, WP_001088081.1, WP_000098592.1, A1SI_RS05555, A1SI_RS08215, WP_000087294.1, A1SI_RS00780, A1SI_RS13065, WP_001286588.1, 1182662.3.5104_7.peg, A1SI_RS20855, A1SI_RS05545, WP_000105562.1, A1SI_RS17550, A1SI_RS17555, A1SI_RS19495, A1SI_RS08220, A1SI_RS00140, A1SI_RS21410, A1SI_RS17025, WP_001346533.1, A1SI_RS22880, A1SI_RS23555, A1SI_RS05535, WP_001295380.1, WP_000978670.1, A1SI_RS08965, A1SI_RS00625, A1SI_RS12095, WP_000989442.1, A1SI_RS00755, WP_000428628.1, WP_000240546.1, WP_000661611.1, A1SI_RS22885, A1SI_RS19155, A1SI_RS18260, WP_000855406.1, WP_000037984.1, WP_001176294.1, A1SI_RS13950, A1SI_RS11620, A1SI_RS16285, WP_000462681.1, A1SI_RS19385, WP_001289178.1, A1SI_RS02765, WP_000799949.1, 1182662.3.1016.peg, A1SI_RS05150, WP_000096034.1, A1SI_RS20660, 1182662.3.5103_17.peg, WP_001331506.1, A1SI_RS18920, A1SI_RS15940, WP_000197200.1, A1SI_RS00200, A1SI_RS04675, WP_001297164.1, A1SI_RS12105, WP_000994978.1, A1SI_RS12110, WP_000368521.1, A1SI_RS12100, A1SI_RS12090, WP_001138584.1, A1SI_RS12900